One subsystem of KBase model GCF_001698225.1, a genome-scale metabolic model of Gordonia terrae: 3 reactions and 3 genes.
The model file names no subsystems; reactions are grouped by the subsystem or pathway that their identifiers have in BiGG, VMH, KEGG or MetaCyc, so a group may be only a fragment of its pathway.

1. 6-Carboxyhexanoyl-CoA:L-alanine C-carboxyhexanoyltransferase (decarboxylating), EC 2.3.1.47
   L-Alanine + H+ + Pimeloyl-CoA -> CoA + CO2 + 8-Amino-7-oxononanoate  (cytosol)
   Genes: BCM27_RS15240

2. S-Adenosyl-L-methionine:8-amino-7-oxononanoate aminotransferase, EC 2.6.1.62
   S-Adenosyl-L-methionine + 8-Amino-7-oxononanoate <-> 7-8-Diaminononanoate + S-Adenosyl-4-methylthio-2-oxobutanoate  (cytosol)
   Genes: BCM27_RS15245

3. 7,8-Diaminononanoate:carbon-dioxide cyclo-ligase, EC 6.3.3.3
   ATP + CO2 + 7-8-Diaminononanoate -> ADP + Phosphate + 3 H+ + Dethiobiotin  (cytosol)
   Genes: bioD

Genes: BCM27_RS15245, bioD, BCM27_RS15240

Subsystem: Biotin metabolism